Path2Models BMID000000140367: Chloroalkane and chloroalkene degradation
Organism: Cellulomonas fimi (strain ATCC 484 / DSM 20113 / JCM 1341 / NBRC 15513 / NCIMB 8980 / NCTC 7547)
8 reactions and 4 genes.
The model assigns no subsystems; reactions are grouped by the KEGG pathway of their KEGG reaction, so a group may be only a fragment of its pathway. Arrows are two-way because the pipeline did not curate directions.

1. trans-1,3-Dichloropropene chlorohydrolase, EC 3.8.1.5
   H2O + (E)-1,3-dichloropropene ⇌ H(+) + Cl(-) + 3-chloroprop-2-en-1-ol  (intracellular)
   Genes: Celf_3754

2. trans-3-Chloro-2-propene-1-ol:NAD+ oxidoreductase, EC 1.1.1.1
   H(+) + NADH(2-) + trans-3-Chloroallyl aldehyde ⇌ 3-chloroprop-2-en-1-ol + NAD(+)  (intracellular)
   Genes: Celf_2832

3. cis-3-chloro-2-propene-1-ol:NAD+ oxidoreductase, EC 1.1.1.1
   H(+) + NADH(2-) + cis-3-Chloroallyl aldehyde ⇌ cis-3-chloroprop-2-en-1-ol + NAD(+)  (intracellular)
   Genes: Celf_2832

4. cis-1,3-Dichloropropene chlorohydrolase, EC 3.8.1.5
   H2O + (Z)-1,3-dichloropropene ⇌ H(+) + Cl(-) + cis-3-chloroprop-2-en-1-ol  (intracellular)
   Genes: Celf_3754

5. Chloroacetic acid halidohydrolase, EC 3.8.1.10, 3.8.1.2, 3.8.1.3, 3.8.1.9
   H(+) + glycolate + Cl(-) ⇌ chloroacetate + H2O  (intracellular)
   Genes: Celf_1969

6. 1,2-Dichloroethane halidohydrolase, EC 3.8.1.5
   H2O + 1,2-dichloroethane ⇌ H(+) + 2-chloroethanol + Cl(-)  (intracellular)
   Genes: Celf_3754

7. toluene dioxygenase, EC 1.14.12.11
   4 H(+) + 3 Cl(-) + glyoxylate + NAD(+) ⇌ H(+) + NADH(2-) + trichloroethene + H2O + dioxygen  (intracellular)
   Genes: Celf_1695

8. toluene dioxygenase, EC 1.14.12.11
   5 H(+) + 2 formate + 3 Cl(-) + NAD(+) ⇌ H(+) + NADH(2-) + trichloroethene + 2 H2O + dioxygen  (intracellular)
   Genes: Celf_1695

Genes: Celf_1969, Celf_3754, Celf_2832, Celf_1695